One subsystem of Synechocystis sp. PCC 6803 (cnapy-org/metabolic-pathway-maps), a genome-scale metabolic model of Synechocystis sp. PCC 6803: 3 reactions and 4 genes.

- Beta D glucose 6 phosphate + NADP+ -> 6-phospho-D-glucono-1,5-lactone + H+ + NADPH in the cytosol. Beta-D-Glucose-6-phosphate NADP+ 1-oxoreductase (EC 1.1.1.363, 1.1.1.49), encoded by zwf.
- 2 Reduced glutathione + Hydrogen peroxide <-> Oxidized glutathione + 2 H2O in the cytosol. Glutathione peridoxase (EC 1.11.1.9), encoded by slr1992 or slr1171.
- Reduced glutathione + H2O -> Cys-Gly + L-Glutamate in the cytosol. Glutathione hydralase (periplasmic) (EC 3.4.19, 3.4.19.13), encoded by ggt.

Genes: zwf, slr1992, slr1171, ggt

Subsystem: Glutathione metabolism